Model Exported from COBRA Toolbox (Chao-NNU/Pan-genome-sacle-metabolic-model-of-Aspergillus): Reactions with no subsystem (part 2 of 6)
Organism: Aspergillus fumigatus
1102 reactions and 530 genes.

- (2E)-pimelate-methylester-[acp] + H+ + NADPH(4-) => NADP(3-) + pimelate-methylester-[acp] in the cytosol. acyl-[acyl-carrier protein]:NADP+ oxidoreductase (1.3.1.10), no gene assigned.
- H2O + pimelate-methylester-[acp] => methanol + pimeloyl-[acp] in the cytosol. pimeloyl-[acyl-carrier protein] methyl ester hydrolase (3.1.1.85), no gene assigned.
- H2O + pimeloyl-[acp] => holo-[acp] + H+ + pimelate(2-) in the cytosol. [acyl-carrier-protein] hydrolase (3.1.2.14|3.1.2.21), no gene assigned.
- ATP(4-) + coenzyme A(4-) + pimelate(2-) => AMP(2-) + pimeloyl-CoA(5-) + diphosphate(3-) in the cytosol. 6-Carboxyhyxanoate:CoA ligase (AMP-forming) (6.2.1.14), no gene assigned.
- H2O + diphosphate(3-) => H+ + 2 phosphate in the cytosol. diphosphate phosphohydrolase (3.6.1.1), encoded by KAH2037537.1.
- acetoacetyl-[acp] + NADPH(4-) => (R)-3-hydroxy-butanoyl-[acp] + NADP(3-) in the cytosol. 3-oxoacyl-[acyl-carrier-protein] reductase (1.1.1.100), encoded by KAH2042624.1.
- (R)-3-hydroxy-butanoyl-[acp] + 2 H+ => (2E)-butenoyl-[acp] + H2O in the cytosol. 3-hydroxyacyl-[acyl-carrier-protein] dehydratase (4.2.1.59) (EC 2.3.1.86), encoded by KAH2034208.1.
- (2E)-butenoyl-[acp] + NADPH(4-) => butyryl-[acp] + H+ + NADP(3-) in the cytosol. enoyl-[acyl-carrier-protein] reductase (NADPH) (1.3.1.10|1.3.1.39|1.3.1.104), no gene assigned.
- butyryl-[acp] + H+ + malonyl-[acp] => 3-oxo-hexanoyl-[acp] + holo-[acp] + CO2 in the cytosol. butyryl-[acyl-carrier protein]:malonyl-[acyl-carrier-protein] C-acyltransferase (decarboxylating) (2.3.1.41) (EC 2.3.1.85, 2.3.1.86, 2.3.1.179, 2.3.1.-), encoded by KAH2043717.1.
- 1-acylglycerone 3-phosphate + NADPH(4-) => 1-acyl-sn-glycerol 3-phosphate + NADP(3-) in the cytosol. 1-acylglycerone phosphate reductase (1.1.1.101), encoded by KAH2058256.1.
- 1-acyl-sn-glycerol 3-phosphate + acyl-CoA => coenzyme A(4-) + 2 H+ + phosphatidate in the cytosol. acyl-CoA:1-acyl-sn-glycerol-3-phosphate 2-O-acyltransferase (2.3.1.51), encoded by KAH2035653.1.
- ATP(4-) + coenzyme A(4-) + pentanoate => AMP(2-) + diphosphate(3-) + pentanoyl-CoA(4-) in the cytosol. short-chain-fatty-acid---CoA ligase (EC 6.2.1.1), encoded by KAH2053265.1.
- H2O + pentanoyl-CoA(4-) => coenzyme A(4-) + H+ + pentanoate in the cytosol. acyl-CoA hydrolase (3.1.2.2|3.1.2.20), encoded by KAH2044408.1.
- ATP(4-) + coenzyme A(4-) + hexanoate => AMP(2-) + hexanoyl-CoA(4-) + diphosphate(3-) in the cytosol. medium-chain acyl-CoA ligase (6.2.1.1|6.2.1.2), encoded by KAH2053265.1.
- H2O + hexanoyl-CoA(4-) => coenzyme A(4-) + H+ + hexanoate in the cytosol. acyl-CoA hydrolase (3.1.2.2|3.1.2.20), encoded by KAH2044408.1.
- (9Z,12Z)-linoleate + ATP(4-) + coenzyme A(4-) => (9Z,12Z)-linoleoyl-CoA + AMP(2-) + diphosphate(3-) in the cytosol. long-chain-fatty-acid:CoA ligase (AMP-forming) (6.2.1.3), encoded by KAH2029984.1 or KAH2017364.1.
- (9Z,12Z)-linoleoyl-CoA + 2 ferrocytochrome b5 + 2 H+ + dioxygen => (9Z,12Z,15Z)-alpha-linolenoyl-CoA + 2 ferricytochrome b5 + 2 H2O in the cytosol. acyl-CoA desaturase (1.14.19.1), encoded by KAH2051406.1.
- (9Z,12Z,15Z)-alpha-linolenoyl-CoA + H2O => (9Z,12Z,15Z)-alpha-linolenate + coenzyme A(4-) + 3 H+ in the cytosol. acyl-CoA hydrolase (3.1.2.2|3.1.2.20), encoded by KAH2044408.1.
- (9Z)-oleate + ATP(4-) + coenzyme A(4-) => (9Z)-oleoyl-CoA + AMP(2-) + H+ + diphosphate(3-) in the cytosol. long-chain-fatty-acid:CoA ligase (AMP-forming) (6.2.1.3), encoded by KAH2029984.1 or KAH2017364.1.
- (9Z)-oleoyl-CoA + 2 ferrocytochrome b5 + 2 H+ + dioxygen => (9Z,12Z)-linoleoyl-CoA + 2 ferricytochrome b5 + 2 H2O in the cytosol. acyl-CoA desaturase (1.14.19.1), encoded by KAH2051406.1.
- (9Z,12Z)-linoleoyl-CoA + H2O => (9Z,12Z)-linoleate + coenzyme A(4-) + H+ in the cytosol. acyl-CoA thioesterase (3.1.2.2|3.1.2.20), encoded by KAH2044408.1.
- (9Z,12Z)-linoleate + H+ + dioxygen => 8(R)-HPODE in the cytosol. linoleate:oxygen (8R)-oxidoreductase (1.13.11.60), encoded by KAH2030675.1.
- 8(R)-HPODE => 5S,8R-DiHODE in the cytosol. (8R.9Z.12Z)-8-hydroperoxyoctadeca-9.12-dienoate hydroxymutase [(5S.8R.9Z.12Z)-5.8-dihydroxyoctadeca-9.12-dienoate-forming] (5.4.4.5), encoded by KAH2030675.1.
- ATP(4-) + butyrate + coenzyme A(4-) => AMP(2-) + butyryl-CoA(4-) + diphosphate(3-) in the cytosol. medium-chain acyl-CoA ligase (6.2.1.1|6.2.1.2), encoded by KAH2053265.1.
- butyryl-CoA(4-) + H2O => butyrate + coenzyme A(4-) + H+ in the cytosol. acyl-CoA hydrolase (3.1.2.2|3.1.2.20), encoded by KAH2044408.1.
- ATP(4-) + coenzyme A(4-) + decanoate => AMP(2-) + decanoyl-CoA + diphosphate(3-) in the cytosol. long-chain-fatty-acid:CoA ligase (AMP-forming) (6.2.1.3), encoded by KAH2029984.1 or KAH2017364.1.
- decanoyl-CoA + H2O => coenzyme A(4-) + decanoate + H+ in the cytosol. acyl-CoA hydrolase (3.1.2.2|3.1.2.20), encoded by KAH2044408.1.
- ATP(4-) + coenzyme A(4-) + undecanoate => AMP(2-) + 2 H+ + diphosphate(3-) + undecanoyl-CoA in the cytosol. long-chain-fatty-acid:CoA ligase (AMP-forming) (6.2.1.3), encoded by KAH2029984.1 or KAH2017364.1.
- H2O + H+ + undecanoyl-CoA => coenzyme A(4-) + undecanoate in the cytosol. acyl-CoA hydrolase (3.1.2.2|3.1.2.20), encoded by KAH2044408.1.
- ATP(4-) + coenzyme A(4-) + dodecanoate => AMP(2-) + dodecanoyl-CoA + diphosphate(3-) in the cytosol. long-chain-fatty-acid:CoA ligase (AMP-forming) (6.2.1.3), encoded by KAH2029984.1 or KAH2017364.1.
- dodecanoyl-CoA + H2O => coenzyme A(4-) + dodecanoate + H+ in the cytosol. acyl-CoA hydrolase (3.1.2.2|3.1.2.19|3.1.2.20), encoded by KAH2044408.1.
- ATP(4-) + coenzyme A(4-) + tetradecanoate => AMP(2-) + diphosphate(3-) + myristoyl-CoA(4-) in the cytosol. long-chain-fatty-acid:CoA ligase (AMP-forming) (6.2.1.3), encoded by KAH2029984.1 or KAH2017364.1.
- H2O + myristoyl-CoA(4-) => coenzyme A(4-) + H+ + tetradecanoate in the cytosol. long-chain fatty-acyl-CoA hydrolase (3.1.2.2|3.1.2.20), encoded by KAH2044408.1.
- ATP(4-) + coenzyme A(4-) + palmitate => AMP(2-) + palmitoyl-CoA(4-) + diphosphate(3-) in the cytosol. long-chain-fatty-acid---CoA ligase (6.2.1.3), encoded by KAH2029984.1 or KAH2017364.1.
- 2 ferrocytochrome b5 + 2 H+ + dioxygen + palmitoyl-CoA(4-) => (9Z)-palmitoleoyl-CoA + 2 ferricytochrome b5 + 2 H2O in the cytosol. acyl-CoA desaturase (1.14.19.1), encoded by KAH2051406.1.
- 0.5665 (9Z)-palmitoleoyl-CoA + 0.2503 (9Z)-oleoyl-CoA + 0.1533 palmitoyl-CoA(4-) + 0.0184 stearoyl-CoA(4-) + 0.0115 myristoyl-CoA(4-) => acyl-CoA in the cytosol. artificial, no gene assigned.
- acyl-CoA + sn-glycerol 3-phosphate(2-) + 2 H+ => 1-acyl-sn-glycerol 3-phosphate + coenzyme A(4-) in the cytosol. acyl-CoA:sn-glycerol-3-phosphate 1-O-acyltransferase (2.3.1.15), encoded by KAH2053290.1.
- 1-acyl-sn-glycerol 3-phosphate + H2O => 1-acylglycerol + phosphate in the cytosol. 1-acyl-sn-glycerol 3-phosphate phosphohydrolase (3.1.3.2|3.1.3.106), encoded by KAH2049113.1.
- 1-acylglycerol + H2O => fatty acid + glycerol in the cytosol. 1-acylglycerol acylhydrolase (3.1.1.23), encoded by KAH2035619.1.
- ATP(4-) + glycerol => ADP(3-) + sn-glycerol 3-phosphate(2-) + H+ in the cytosol. ATP:glycerol 3-phosphotransferase (2.7.1.30), encoded by KAH2053306.1 or KAH2037535.1.
- sn-glycerol 3-phosphate(2-) + H2O => glycerol + phosphate in the cytosol. sn-glycerol-3-phosphate phosphohydrolase (3.1.3.21), encoded by KAH2060311.1.
- D-galactopyranose + glycerol <=> 3-beta-D-galactosyl-sn-glycerol + H2O in the cytosol. Galactosylglycerol galactohydrolase (3.2.1.22), encoded by KAH2043361.1 or KAH2043363.1.
- 2-monoglyceride <=> 1-acylglycerol in the cytosol. artificial, no gene assigned.
- ATP(4-) + coenzyme A(4-) + H+ + stearate => AMP(2-) + diphosphate(3-) + stearoyl-CoA(4-) in the cytosol. long-chain-fatty-acid---CoA ligase (6.2.1.3), encoded by KAH2029984.1 or KAH2017364.1.
- 2 ferrocytochrome b5 + 2 H+ + dioxygen + stearoyl-CoA(4-) => (9Z)-oleoyl-CoA + 2 ferricytochrome b5 + 2 H2O in the cytosol. acyl-CoA desaturase (1.14.19.1), encoded by KAH2051406.1.
- (9Z)-oleoyl-CoA + H2O => (9Z)-oleate + coenzyme A(4-) in the cytosol. oleoyl-CoA hydrolase (3.1.2.2|3.1.2.20), encoded by KAH2044408.1.
- ATP(4-) + coenzyme A(4-) + lignocerate => AMP(2-) + diphosphate(3-) + tetracosanoyl-CoA in the cytosol. long-chain-fatty-acid---CoA ligase (6.2.1.3), encoded by KAH2029984.1 or KAH2017364.1.
- sphingosine(1+) + tetracosanoyl-CoA => ceramide C (C24) + coenzyme A(4-) + H+ in the cytosol. acyl-CoA:sphingosine N-acyltransferase (2.3.1.24), encoded by KAH2059809.1 or KAH2042287.1.
- ceramide C (C24) + H2O => sphingosine(1+) + lignocerate in the cytosol. N-Acylsphingosine amidohydrolase (3.5.1.23), encoded by KAH2027265.1.
- hexacosanoyl-CoA + sphingosine(1+) => ceramide C (C26) + coenzyme A(4-) + H+ in the cytosol. acyl-CoA:sphingosine N-acyltransferase (2.3.1.24), encoded by KAH2059809.1 or KAH2042287.1.
- ceramide C (C26) + 2 ferrocytochrome b5 + 2 H+ + 2 dioxygen => ceramide D (C26) + 2 ferricytochrome b5 + H2O in the cytosol. dihydroceramide.ferrocytochrome b5:oxygen oxidoreductase (4.5-dehydrogenating) (1.14.19.17), encoded by KAH2059757.1.
- 2 ferricytochrome b5 + NADH(2-) <=> 2 ferrocytochrome b5 + H+ + NAD(1-) in the cytosol. NADH:ferricytochrome-b5 oxidoreductase (1.6.2.2), encoded by KAH2027847.1 or KAH2034187.1.
- 2 ferrocytochrome b5 + 2 H+ + dioxygen + sphinganine(1+) => 2 ferricytochrome b5 + H2O + phytosphingosine(1+) in the cytosol. sphinganine,ferrocytochrome b5:oxygen oxidoreductase (C4-hydroxylating)(1.14.18.5), encoded by KAH2059757.1 or KAH2056472.1.
- phytosphingosine(1+) + tetracosanoyl-CoA => ceramide B (C24) + coenzyme A(4-) + H+ in the cytosol. acyl-CoA:sphingosine N-acyltransferase (2.3.1.24|2.3.1.291), encoded by KAH2059809.1 or KAH2042287.1.
- ceramide B (C24) + 2 ferrocytochrome b5 + 2 H+ + dioxygen => ceramide C (C24) + 2 ferricytochrome b5 + 3 H2O in the cytosol. dihydroceramide.ferrocytochrome b5:oxygen oxidoreductase (4.5-dehydrogenating) (1.14.19.17), encoded by KAH2059757.1.
- ceramide C (C24) + 2 ferrocytochrome b5 + 2 H+ + 2 dioxygen => ceramide D (C24) + 2 ferricytochrome b5 + H2O in the cytosol. dihydroceramide.ferrocytochrome b5:oxygen oxidoreductase (4.5-dehydrogenating) (1.14.19.17), encoded by KAH2059757.1.
- ceramide B (C24) + H2O => phytosphingosine(1+) + lignocerate in the cytosol. N-Acylsphingosine amidohydrolase (3.5.1.23), encoded by KAH2027265.1.
- hexacosanoyl-CoA + phytosphingosine(1+) => ceramide B (C26) + coenzyme A(4-) + H+ in the cytosol. acyl-CoA:sphingosine N-acyltransferase (2.3.1.24|2.3.1.291), encoded by KAH2059809.1 or KAH2042287.1.
- ceramide B (C26) + 2 ferrocytochrome b5 + 2 H+ + dioxygen => ceramide C (C26) + 2 ferricytochrome b5 + 3 H2O in the cytosol. dihydroceramide.ferrocytochrome b5:oxygen oxidoreductase (4.5-dehydrogenating) (1.14.19.17), encoded by KAH2059757.1.
- ceramide C (C26) + H2O => cerotate + sphingosine(1+) in the cytosol. N-Acylsphingosine amidohydrolase (3.5.1.23), encoded by KAH2027265.1.
- ATP(4-) + coenzyme A(4-) + cerotate => AMP(2-) + hexacosanoyl-CoA + diphosphate(3-) in the cytosol. long-chain-fatty-acid---CoA ligase (6.2.1.3), encoded by KAH2029984.1 or KAH2017364.1.
- hexacosanoyl-CoA + sphinganine(1+) => ceramide A (C26) + coenzyme A(4-) + H+ in the cytosol. acyl-CoA:sphingosine N-acyltransferase (2.3.1.24), encoded by KAH2059809.1 or KAH2042287.1.
- ceramide A (C26) + 2 ferrocytochrome c + 2 H+ + dioxygen => ceramide C (C26) + 2 ferricytochrome c + 2 H2O in the cytosol. dihydroceramide.ferrocytochrome b5:oxygen oxidoreductase (4.5-dehydrogenating) (1.14.19.17), encoded by KAH2059757.1.
- 2 ferricytochrome c + all-trans-zeta-carotene => 2 ferrocytochrome c + neurosporene in the cytosol. zeta-Carotene, hydrogen-donor:oxygen oxidoreductase (1.3.5.6|1.3.99.26|1.3.99.28|1.3.99.30|1.3.99.31), no gene assigned.
- ceramide A (C24) + 2 ferrocytochrome c + 2 H+ + dioxygen => ceramide C (C24) + 2 ferricytochrome c + 2 H2O in the cytosol. dihydroceramide.ferrocytochrome b5:oxygen oxidoreductase (4.5-dehydrogenating) (1.14.19.17), encoded by KAH2059757.1.
- 2 ferricytochrome c + neurosporene => 2 ferrocytochrome c + lycopene in the cytosol. Neurosporene, hydrogen-donor:oxygen oxidoreductase (1.3.5.6|1.3.99.26|1.3.99.30|1.3.99.31), no gene assigned.
- 0.253 (1->3)-beta-D-glucan 1 g [cytosol] + 0.048 ash 1 g [cytosol] + 60 ATP(4-) [cytosol] + 0.0001 biotinate [cytosol] + 0.01 chitin 1 g [cytosol] + 0.0001 coenzyme A(4-) [cytosol] + 0.005 DNA 1 g [cytosol] + 0.0001 ferricytochrome c [cytosol] + 0.0001 ferrocytochrome c [cytosol] + 0.1 glycogen 1 g [cytosol] + 60 H2O [cytosol] + 0.07 mannan 1 g [cytosol] + 0.04 phospholipid 1 g [cytosol] + 0.4 protein [cytosol] + 0.0001 ubiquinone-6 [mitochondrion] + 0.0001 retinoate [cytosol] + 0.0001 riboflavin(1-) [cytosol] + 0.058 RNA 1 g [cytosol] + 0.001 sterol [endoplasmic reticulum] + 0.0001 (6S)-5,6,7,8-tetrahydrofolate [cytosol] + 0.0001 thiamine(+) triphosphate(4-) [cytosol] + 0.015 Trehalose 1 g [cytosol] => 60 ADP(3-) [cytosol] + biomass 1 gDCW [cytosol] + 60 H+ [cytosol] + 60 phosphate [cytosol]. BIOMASS - artificial, no gene assigned.
- lycopene => gamma-carotene in the cytosol. carotenoid beta-end group lyase (decyclizing) (5.5.1.19), no gene assigned.
- gamma-carotene => beta-Carotene in the cytosol. carotenoid beta-end group lyase (decyclizing) (5.5.1.19), no gene assigned.
- beta-Carotene + dioxygen => 2 All-trans-Retinal in the cytosol. beta-carotene:oxygen 15.15'-oxidoreductase (bond-cleaving) (1.13.11.63), no gene assigned.
- H2O + NAD(1-) + All-trans-Retinal => 2 H+ + NADH(2-) + retinoate in the cytosol. retinal:NAD+ oxidoreductase (1.2.1.36), no gene assigned.
- D-glycerate + NAD(1-) <=> H+ + 3-hydroxypyruvate + NADH(2-) in the cytosol. D-Glycerate:NAD+ 2-oxidoreductase (1.1.1.29), encoded by KAH2051431.1 or KAH2035728.1.
- L-aspartic acid 4-semialdehyde betaine + H+ + NADH(2-) => L-homoserine zwitterion + NAD(1-) in the cytosol. L-Homoserine:NAD+ oxidoreductase (1.1.1.3), encoded by KAH2044949.1.
- ATP(4-) + L-homoserine zwitterion => ADP(3-) + H+ + O-phosphonato-L-homoserine(2-) in the cytosol. ATP:L-homoserine O-phosphotransferase (2.7.1.39), encoded by KAH2023585.1.
- H2O + O-phosphonato-L-homoserine(2-) => phosphate + L-threonine zwitterion in the cytosol. O-phospho-L-homoserine phosphate-lyase (adding water L-threonine-forming) (4.2.3.1), encoded by KAH2038048.1.
- ATP(4-) + L-threonine zwitterion + TRNA(Thr) => AMP(2-) + diphosphate(3-) + Thr-tRNA(Thr) in the cytosol. L-Threonine:tRNA(Thr) ligase (AMP-forming) (6.1.1.3), encoded by KAH2039319.1.
- 1.1252 Ala-tRNA(Ala) + 0.3941 Arg-tRNA(Arg) + 0.2494 Asn-tRNA(Asn) + 0.7296 Asp-tRNA(Asp) + 0.0162 Cys-tRNA(Cys) + 0.2585 Gln-tRNA(Gln) + 0.7402 Glu-tRNA(Glu) + 0.7122 Gly-tRNA(Gly) + 18.0785 GTP(4-) + 19.0785 H2O + 0.1626 His-tRNA(His) + 0.4726 Ile-tRNA(Ile) + 0.7269 Leu-tRNA(Leu) + 0.7019 Lys-tRNA(Lys) + 0.1243 Met-tRNA(Met) + 0.3284 Phe-tRNA(Phe) + 0.4039 Pro-tRNA(Pro) + 0.4547 Ser-tRNA(Ser) + 0.4694 Thr-tRNA(Thr) + 0.0697 Trp-tRNA(Trp) + 0.2502 Tyr-tRNA(Tyr) + 0.649 Val-tRNA(Val) => 18.0785 GDP(3-) + 26.7439 H+ + 18.0785 phosphate + protein + 1.1252 TRNA(Ala) + 0.3941 TRNA(Arg) + 0.2494 TRNA(Asn) + 0.7296 TRNA(Asp) + 0.0162 TRNA(Cys) + 0.2585 TRNA(Gln) + 0.7402 tRNA(Glu) + 0.7122 TRNA(Gly) + 0.1626 TRNA(His) + 0.4726 TRNA(Ile) + 0.7269 TRNA(Leu) + 0.7019 TRNA(Lys) + 0.1243 TRNA(Met) + 0.3284 TRNA(Phe) + 0.4039 TRNA(Pro) + 0.4547 TRNA(Ser) + 0.4694 TRNA(Thr) + 0.0697 TRNA(Trp) + 0.2502 TRNA(Tyr) + 0.649 TRNA(Val) in the cytosol. artificial, no gene assigned.
- GDP(3-) + reduced thioredoxin => dGDP(3-) + H2O + oxidized thioredoxin in the cytosol. 2'-Deoxyguanosine 5'-diphosphate:oxidized-thioredoxin 2'-oxidoreductase (1.17.4.1), encoded by KAH2059779.1.
- dGDP(3-) + H+ + phosphonatoenolpyruvate => dGTP(4-) + pyruvate in the cytosol. dGTP:pyruvate 2-O-phosphotransferase (2.7.1.40), encoded by KAH2048537.1.
- dGTP(4-) + uridine => dGDP(3-) + H+ + UMP(2-) in the cytosol. dGTP:uridine 5'-phosphotransferase (2.7.1.48), encoded by KAH2043746.1.
- UMP(2-) + UTP(4-) => 2 UDP(3-) in the cytosol. (2.7.4.3), encoded by KAH2036114.1 or KAH2024574.1.
- H+ + phosphonatoenolpyruvate + UDP(3-) => pyruvate + UTP(4-) in the cytosol. (2.7.1.40), encoded by KAH2048537.1.
- ATP(4-) + H2O + pyruvate => AMP(2-) + 2 H+ + phosphonatoenolpyruvate + phosphate in the cytosol. ATP:pyruvate.water phosphotransferase (2.7.9.2), encoded by KAH2017012.1.
- phosphonatoenolpyruvate + shikimate 5-phosphate(3-) => 5-O-(1-carboxylatovinyl)-3-phosphonatoshikimate + phosphate in the cytosol. Phosphoenolpyruvate:3-phosphoshikimate 5-O-(1-carboxyvinyl)-transferase (2.5.1.19), encoded by KAH2051422.1.
- 5-O-(1-carboxylatovinyl)-3-phosphonatoshikimate => chorismate(2-) + phosphate in the cytosol. 5-O-(1-Carboxyvinyl)-3-phosphoshikimate phosphate-lyase (chorismate-forming) (4.2.3.5), encoded by KAH2026293.1.
- chorismate(2-) + L-glutamine zwitterion => 4-amino-4-deoxychorismate(1-) + L-glutamate in the cytosol. chorismate:L-glutamine aminotransferase (2.6.1.85), encoded by KAH2059339.1.
- 4-amino-4-deoxychorismate(1-) + H2O => chorismate(2-) + ammonium in the cytosol. chorismate:L-glutamine aminotransferase (second step) (2.6.1.85), encoded by KAH2059339.1.
- chorismate(2-) + L-glutamine zwitterion => anthranilate + L-glutamate + H+ + pyruvate in the cytosol. Chorismate pyruvate-lyase (amino-accepting) (4.1.3.27), encoded by KAH2055833.1.
- anthranilate + 5-O-phosphonato-alpha-D-ribofuranosyl diphosphate(5-) => diphosphate(3-) + N-(5-phosphonato-beta-D-ribosyl)anthranilate in the cytosol. N-(5-Phospho-D-ribosyl)anthranilate:pyrophosphate phosphoribosyl-transferase (2.4.2.18), encoded by KAH2053345.1.
- N-(5-phosphonato-beta-D-ribosyl)anthranilate => 1-(2-carboxylatophenylamino)-1-deoxy-D-ribulose 5-phosphate(3-) in the cytosol. N-(5-Phospho-D-ribosyl)anthranilate ketol-isomerase (5.3.1.24), encoded by KAH2055833.1.
- 1-(2-carboxylatophenylamino)-1-deoxy-D-ribulose 5-phosphate(3-) + H+ => (1S,2R)-1-C-(indol-3-yl)glycerol 3-phosphate(2-) + CO2 + H2O in the cytosol. 1-(2-Carboxyphenylamino)-1-deoxy-D-ribulose-5-phosphate carboxy-lyase(cyclizing) (4.1.1.48), encoded by KAH2055833.1.
- (1S,2R)-1-C-(indol-3-yl)glycerol 3-phosphate(2-) + L-serine zwitterion => D-glyceraldehyde 3-phosphate(2-) + H2O + L-tryptophan zwitterion in the cytosol. L-serine hydro-lyase [adding 1-C-(indol-3-yl)glycerol 3-phosphate  L-tryptophan and glyceraldehyde-3-phosphate-forming] (4.2.1.20), encoded by KAH2050131.1.
- D-glyceraldehyde 3-phosphate(2-) + NAD(1-) + phosphate => 3-phosphonato-D-glyceroyl phosphate(4-) + H+ + NADH(2-) in the cytosol. D-glyceraldehyde-3-phosphate:NAD+ oxidoreductase (phosphorylating) (1.2.1.12|1.2.1.59), encoded by KAH2019313.1 or KAH2049088.1.
- 2,5-diamino-4-hydroxy-6-(5-phosphonatoribosylamino)pyrimidine + H+ + NADH(2-) => 2,5-diamino-6-(1-D-ribitylamino)pyrimidin-4(3H)-one 5'-phosphate(2-) + NAD(1-) in the cytosol. 2.5-diamino-6-(5-phospho-D-ribitylamino)pyrimidin-4(3H)-one:NAD+ 1'-oxidoreductase (1.1.1.302), encoded by KAH2025437.1.
- 2,5-diamino-6-(1-D-ribitylamino)pyrimidin-4(3H)-one 5'-phosphate(2-) + H2O + H+ => 5-amino-6-(5-phosphoribitylamino)uracil(2-) + ammonium in the cytosol. (5.4.99.28), encoded by KAH2047896.1.
- 5-amino-6-(5-phosphoribitylamino)uracil(2-) + H2O => 5-amino-6-(D-ribitylamino)uracil + phosphate in the cytosol. (3.1.3.-), no gene assigned.
- 5-amino-6-(D-ribitylamino)uracil + (2S)-2-hydroxy-3-oxobutyl phosphate(2-) <=> 6,7-dimethyl-8-(1-D-ribityl)lumazine(1-) + 2 H2O + H+ + phosphate in the cytosol. 5-amino-6-(D-ribitylamino)uracil butanedionetransferase (2.5.1.78), encoded by KAH2018828.1.
- 2 6,7-dimethyl-8-(1-D-ribityl)lumazine(1-) + H+ => 5-amino-6-(D-ribitylamino)uracil + riboflavin(1-) in the cytosol. 6.7-Dimethyl-8-(1-D-ribityl)lumazine:6.7-dimethyl-8-(1-D-ribityl)lumazine 2.3-butanediyltransferase (2.5.1.9), encoded by KAH2043873.1.
- S-(hydroxymethyl)glutathione(1-) + NAD(1-) => S-formylglutathionate(1-) + H+ + NADH(2-) in the cytosol. S-(hydroxymethyl)glutathione dehydrogenase (1.1.1.284), encoded by KAH2021556.1.
- (S)-malate + NAD(1-) <=> H+ + NADH(2-) + oxaloacetate(2-) in the cytosol. (S)-malate:NAD+ oxidoreductase (1.1.1.37|1.1.1.299), encoded by KAH2042020.1 or KAH2028229.1.
- (R)-acetoin + H+ + NADH(2-) <=> (R,R)-butane-2,3-diol + NAD(1-) in the cytosol. (R.R)-Butane-2.3-diol:NAD+ oxidoreductase (1.1.1.4), encoded by KAH2047936.1.
- (S)-malate + NAD(1-) => CO2 + NADH(2-) + pyruvate in the cytosol. (S)-malate:NAD+ oxidoreductase (decarboxylating) (1.1.1.38|1.1.1.39), encoded by KAH2031505.1.
- meso-butane-2,3-diol + NAD(1-) <=> (R)-acetoin + H+ + NADH(2-) in the cytosol. (R,R)-Butane-2,3-diol:NAD+ oxidoreductase (EC 1.1.1.4), encoded by KAH2047936.1.
- D-mannitol + NAD(1-) <=> D-fructose + H+ + NADH(2-) in the cytosol. D-Mannitol:NAD+ 2-oxidoreductase (1.1.1.67), encoded by KAH2021297.1.
- D-fructose + H+ + NADPH(4-) => D-mannitol + NADP(3-) in the cytosol. D-Mannitol:NAD+ 2-oxidoreductase (1.1.1.11|1.1.1.67), encoded by KAH2021297.1.
- D-fructose + alpha-D-glucose => D-glucono-1,5-lactone + D-sorbitol in the cytosol. D-Glucose:D-fructose oxidoreductase (1.1.99.28), encoded by KAH2047894.1.
- D-glucono-1,5-lactone + H2O => D-gluconate + H+ in the cytosol. D-Glucono-1.5-lactone lactonohydrolase (3.1.1.17), encoded by KAH2060241.1.
- ATP(4-) + D-gluconate => 6-phosphonatooxy-D-gluconate + ADP(3-) + H+ in the cytosol. ATP:D-Gluconate 6-phosphotransferase (2.7.1.12), encoded by KAH2020804.1.
- D-galactopyranose + D-sorbitol <=> H2O + melibiitol in the cytosol. Melibiitol galactohydrolase (3.2.1.22), encoded by KAH2043361.1 or KAH2043363.1.
- dATP(4-) + D-fructose => dADP(3-) + beta-D-fructofuranose 6-phosphate(2-) + H+ in the cytosol. dATP:D-fructose 6-phosphotransferase (2.7.1.1), encoded by KAH2038524.1.
- beta-D-fructofuranose 6-phosphate(2-) + L-glutamine zwitterion => alpha-D-glucosamine 6-phosphate + L-glutamate in the cytosol. L-glutamine:D-fructose-6-phosphate isomerase (deaminating) (2.6.1.16), encoded by KAH2018827.1.
- 2-oxoadipate(2-) + L-glutamate <=> L-2-aminoadipate(1-) + 2-oxoglutarate in the cytosol. L-2-aminoadipate:2-oxoglutarate aminotransferase (2.6.1.39), encoded by KAH2050171.1.
- 2-oxoadipate(2-) + 3-hydroxy-L-kynurenine <=> 4-(2-amino-3-hydroxyphenyl)-2,4-dioxobutanoate + L-2-aminoadipate(1-) in the cytosol. 3-Hydroxy-L-kynurenine:2-oxoglutarate aminotransferase (2.6.1.7) (?), encoded by KAH2053274.1.
- 2-oxoglutarate + 3-hydroxy-L-kynurenine <=> 4-(2-amino-3-hydroxyphenyl)-2,4-dioxobutanoate + L-glutamate in the cytosol. 3-Hydroxy-L-kynurenine:2-oxoglutarate aminotransferase (2.6.1.7), encoded by KAH2053274.1.
- L-glutamate + 3-(imidazol-4-yl)-2-oxopropyl phosphate(2-) => 2-oxoglutarate + L-histidinol phosphate(1-) in the cytosol. 5-Amino-2-oxopentanoate:2-oxoglutarate aminotransferase (2.6.1.9), encoded by KAH2051389.1.
- 2-oxoglutarate + L-tryptophan zwitterion => L-glutamate + 3-(indol-3-yl)pyruvate in the cytosol. L-Tryptophan:2-oxoglutarate aminotransferase (2.6.1.27), encoded by KAH2050171.1.
- ATP(4-) + L-glutamate => ADP(3-) + L-gamma-glutamyl phosphate(2-) in the cytosol. ATP:L-glutamate 5-phosphotransferase (2.7.2.11), encoded by KAH2036291.1.
- L-gamma-glutamyl phosphate(2-) + H+ + NADPH(4-) => L-glutamic 5-semialdehyde zwitterion + NADP(3-) + phosphate in the cytosol. L-glutamate-5-semialdehyde:NADP+ 5-oxidoreductase (phosphorylating) (1.2.1.41), encoded by KAH2036274.1.
- L-glutamate => 4-aminobutanoate + CO2 in the cytosol. L-glutamate 1-carboxy-lyase (4-aminobutanoate-forming) (4.1.1.15), encoded by KAH2031643.1.
- D-glyceraldehyde 3-phosphate(2-) + L-glutamine zwitterion + aldehydo-D-ribose 5-phosphate(2-) <=> L-glutamate + 3 H2O + H+ + phosphate + pyridoxal 5'-phosphate(2-) in the cytosol. D-ribulose 5-phosphate.D-glyceraldehyde 3-phosphate pyridoxal 5'-phosphate-lyase (4.3.3.6), encoded by KAH2051797.1.
- ATP(4-) + L-glutamate + tRNA(Glu) => AMP(2-) + Glu-tRNA(Glu) + diphosphate(3-) in the cytosol. L-glutamate:tRNA(Glu) ligase (AMP-forming) (6.1.1.17|6.1.1.24), encoded by KAH2040446.1.
- ATP(4-) + L-glutamate + ammonium => ADP(3-) + L-glutamine zwitterion + H+ + phosphate in the cytosol. L-Glutamate:ammonia ligase (ADP-forming) (6.3.1.2), encoded by KAH2058174.1 or KAH2059469.1.
- L-glutamine zwitterion + H2O => L-glutamate + ammonium in the cytosol. (1.4.1.13|1.4.7.1|3.5.1.2|3.5.1.38|4.3.3.6|6.3.4.2|6.3.5.2|6.3.5.4|6.3.5.5) (EC 1.4.1.14, 4.3.2.10, 6.3.5.13), encoded by KAH2046493.1.
- ATP(4-) + 7,8-dihydropteroate + L-glutamate => ADP(3-) + dihydrofolate(2-) + H+ + phosphate in the cytosol. 7.8-dihydropteroate:L-glutamate ligase (ADP-forming) (6.3.2.12|6.3.2.17), encoded by KAH2059775.1.
- ATP(4-) + L-glutamate + tetrahydropteroyl di-L-glutamate => ADP(3-) + H+ + tetrahydropteroyltri-L-glutamate(4-) + phosphate in the cytosol. Tetrahydrofolate:L-glutamate gamma-ligase (ADP-forming) (6.3.2.17), encoded by KAH2035615.1.
- ATP(4-) + L-glutamate + (6S)-5,6,7,8-tetrahydrofolate => ADP(3-) + H+ + phosphate + tetrahydropteroyl di-L-glutamate in the cytosol. Tetrahydrofolate:L-glutamate gamma-ligase (ADP-forming) (6.3.2.17), encoded by KAH2035615.1.
- ATP(4-) + L-cysteine zwitterion + L-glutamate => ADP(3-) + L-gamma-glutamyl-L-cysteinate(1-) + H+ + phosphate in the cytosol. L-glutamate:L-cysteine gamma-ligase (ADP-forming) (6.3.2.2), encoded by KAH2058326.1.
- ATP(4-) + L-gamma-glutamyl-L-cysteinate(1-) + glycine zwitterion => ADP(3-) + reduced glutathione + phosphate in the cytosol. gamma-L-glutamyl-L-cysteine:glycine ligase (ADP-forming) (6.3.2.3), encoded by KAH2035493.1.
- 2 reduced glutathione + hydrogen peroxide => oxidized glutathione + 2 H2O in the cytosol. glutathione:hydrogen-peroxide oxidoreductase (1.11.1.9), encoded by KAH2057318.1.
- L-glutamate + pyruvate => 2-oxoglutarate + L-alanine zwitterion in the cytosol. L-Alanine:2-oxoglutarate aminotransferase (2.6.1.2), encoded by KAH2048569.1.
- 2-oxoglutarate + dioxygen + taurine zwitterion => ammonioacetaldehyde + CO2 + H+ + sulfite + succinate(2-) in the cytosol. Taurine. 2-oxoglutarate:O2 oxidoreductase (sulfite-forming) (1.14.11.17) (EC 1.14.11.-), encoded by KAH2042313.1 or KAH2019717.1.
- L-alanine zwitterion + glyoxylate => glycine zwitterion + pyruvate in the cytosol. L-Alanine:glyoxylate aminotransferase (2.6.1.44), encoded by KAH2060411.1.
- L-serine zwitterion + (6S)-5,6,7,8-tetrahydrofolate <=> glycine zwitterion + H2O + (6R)-5,10-methylenetetrahydrofolate(2-) in the cytosol. 5.10-Methylenetetrahydrofolate:glycine hydroxymethyltransferase (2.1.2.1), encoded by KAH2036314.1.
- L-cysteine zwitterion + glycine zwitterion + NAD(1-) => ADP-5-ethyl-4-methylthiazole-2-carboxylate(3-) + dehydroalanine + 3 H2O + 2 H+ + nicotinamide in the cytosol. NAD+:glycine ADP-D-ribosyltransferase (dehydroalanine-producing) (2.4.2.60), no gene assigned.
- ADP-5-ethyl-4-methylthiazole-2-carboxylate(3-) + H2O => 2-(2-carboxy-4-methylthiazol-5-yl)ethyl phosphate + AMP(2-) + 2 H+ in the cytosol. nudix hydrolase, no gene assigned.
- 2-(2-carboxy-4-methylthiazol-5-yl)ethyl phosphate + 4-amino-2-methyl-5-diphosphonatooxymethylpyrimidine(3-) + 2 H+ => CO2 + diphosphate(3-) + thiamine(+) monophosphate(2-) in the cytosol. 2-methyl-4-amino-5-hydroxymethylpyrimidine-diphosphate:2-(2-carboxy-4-methylthiazol-5-yl)ethyl phosphate 2-methyl-4-aminopyrimidine-5-methenyltransferase (2.5.1.3), encoded by KAH2059911.1.
- H2O + thiamine(+) monophosphate(2-) => phosphate + thiamine(1+) in the cytosol. thiamin monophosphate phosphohydrolase (3.1.3.1|3.1.3.2|3.1.3.100), encoded by KAH2028113.1 or KAH2021245.1.
- ATP(4-) + thiamine(1+) => AMP(2-) + H+ + thiamine(+) diphosphate(3-) in the cytosol. ATP:thiamine diphosphotransferase (2.7.6.2), encoded by KAH2019492.1 or KAH2041979.1.
- ATP(4-) + thiamine(+) diphosphate(3-) => ADP(3-) + thiamine(+) triphosphate(4-) in the cytosol. ATP:thiamine-diphosphate phosphotransferase (2.7.4.15|2.7.6.2), encoded by KAH2019492.1 or KAH2041979.1.
- H2O + thiamine(1+) => 4-amino-5-hydroxymethyl-2-methylpyrimidine + 5-(2-hydroxyethyl)-4-methylthiazole + H+ in the cytosol. Thiamin hydrolase (3.5.99.2), encoded by KAH2059211.1.
- 4-amino-5-hydroxymethyl-2-methylpyrimidine + ATP(4-) => 4-amino-2-methyl-5-phosphonatooxymethylpyrimidine(2-) + ADP(3-) + H+ in the cytosol. ATP:4-amino-5-hydroxymethyl-2-methylpyrimidine 5-phosphotransferase (2.7.1.49), encoded by KAH2059211.1.
- 4-amino-2-methyl-5-phosphonatooxymethylpyrimidine(2-) + ATP(4-) => 4-amino-2-methyl-5-diphosphonatooxymethylpyrimidine(3-) + ADP(3-) in the cytosol. ATP:4-amino-2-methyl-5-phosphomethylpyrimidine phosphotransferase (2.7.4.7), encoded by KAH2059211.1.
- 4-amino-2-methyl-5-diphosphonatooxymethylpyrimidine(3-) + 4-methyl-5-(2-phosphonatooxyethyl)thiazole(2-) + H+ => diphosphate(3-) + thiamine(+) monophosphate(2-) in the cytosol. 2-methyl-4-amino-5-hydroxymethylpyrimidine-diphosphate:4-methyl-5-(2-phosphoethyl)-thiazole 2-methyl-4-aminopyridine-5-methenyltransferase (2.5.1.3), encoded by KAH2059911.1.
- 5-(2-hydroxyethyl)-4-methylthiazole + ATP(4-) => 4-methyl-5-(2-phosphonatooxyethyl)thiazole(2-) + ADP(3-) + H+ in the cytosol. ATP:4-methyl-5-(2-hydroxyethyl)-thiazole 2-phosphotransferase (2.7.1.50), encoded by KAH2059911.1.
- L-serine zwitterion <=> dehydroalanine + H2O in the cytosol. L-serine hydro-lyase (4.3.1.17), encoded by KAH2059671.1.
- phosphate + N-ribosylnicotinamide <=> H+ + nicotinamide + alpha-D-ribose 1-phosphate(2-) in the cytosol. N-Ribosylnicotinamide:orthophosphate ribosyltransferase (2.4.2.1), encoded by KAH2028221.1.
- H2O + nicotinamide => nicotinate + ammonium in the cytosol. Nicotinamide amidohydrolase (3.5.1.19), encoded by KAH2049551.1.
- H+ + nicotinate + alpha-D-ribose 1-phosphate(2-) <=> D-ribosylnicotinate + phosphate in the cytosol. Nicotinate D-ribonucleoside:orthophosphate ribosyltransferase (2.4.2.1), encoded by KAH2028221.1.
- ATP(4-) + D-ribosylnicotinate => ADP(3-) + H+ + nicotinate D-ribonucleotide(2-) in the cytosol. ATP:D-ribosylnicotinate 5-phosphotransferase (2.7.1.173), encoded by KAH2022306.1.
- ATP(4-) + H+ + nicotinate D-ribonucleotide(2-) => deamido-NAD(2-) + diphosphate(3-) in the cytosol. ATP:nicotinamide-nucleotide adenylyltransferase (2.7.7.1|2.7.7.18), encoded by KAH2021229.1 or KAH2037901.1.
- ATP(4-) + deamido-NAD(2-) + L-glutamine zwitterion + H2O => AMP(2-) + L-glutamate + H+ + NAD(1-) + diphosphate(3-) in the cytosol. Deamido-NAD+:L-glutamine amido-ligase (AMP-forming) (6.3.5.1), encoded by KAH2040465.1.
- (S)-3-methyl-2-oxopentanoate + L-glutamate => 2-oxoglutarate + L-isoleucine zwitterion in the cytosol. L-Isoleucine:2-oxoglutarate aminotransferase (2.6.1.42), encoded by KAH2059183.1 or KAH2059822.1 or KAH2041579.1.
- ATP(4-) + L-isoleucine zwitterion + TRNA(Ile) => AMP(2-) + Ile-tRNA(Ile) + diphosphate(3-) in the cytosol. L-Isoleucine:tRNA(Ile) ligase (AMP-forming) (6.1.1.5), encoded by KAH2051424.1.
- 3-methyl-2-oxobutanoate + L-glutamate => 2-oxoglutarate + L-valine zwitterion in the cytosol. L-Valine:2-oxoglutarate aminotransferase (2.6.1.6|2.6.1.42), encoded by KAH2059183.1 or KAH2059822.1 or KAH2041579.1.
- ATP(4-) + TRNA(Val) + L-valine zwitterion => AMP(2-) + diphosphate(3-) + Val-tRNA(Val) in the cytosol. L-Valine:tRNAVal ligase (AMP-forming) (6.1.1.9), encoded by KAH2054684.1.
- D-glyceraldehyde + H2O + NAD(1-) => D-glycerate + 2 H+ + NADH(2-) in the cytosol. D-Glyceraldehyde:NAD+ oxidoreductase (1.2.1.3), encoded by KAH2040174.1 or KAH2060079.1 or KAH2019526.1 or KAH2019887.1 or KAH2039334.1.
- ATP(4-) + D-glycerate => 3-phosphonato-D-glycerate(3-) + ADP(3-) + H+ in the cytosol. ATP:(R)-glycerate 3-phosphotransferase (2.7.1.31), encoded by KAH2058192.1.
- 3-phosphonato-D-glycerate(3-) <=> 2-phosphonato-D-glycerate(3-) in the cytosol. D-phosphoglycerate 2.3-phosphomutase (5.4.2.11|5.4.2.12), encoded by KAH2038073.1.
- 2-phosphonato-D-glycerate(3-) <=> H2O + phosphonatoenolpyruvate in the cytosol. 2-phospho-D-glycerate hydro-lyase (phosphoenolpyruvate-forming) (4.2.1.11), encoded by KAH2034786.1.
- CDP(3-) + H+ + phosphonatoenolpyruvate => CTP(4-) + pyruvate in the cytosol. NTP:pyruvate O2-phosphotransferase (2.7.1.40), encoded by KAH2048537.1.
- CTP(4-) + sedoheptulose 7-phosphate(2-) => CDP(3-) + H+ + sedoheptulose 1,7-bisphosphate(4-) in the cytosol. ATP:Sedoheptulose 7-phosphate 1-phosphotransferase (2.7.1.11), encoded by KAH2032307.1.
- CDP(3-) + reduced thioredoxin => dCDP(3-) + H2O + oxidized thioredoxin in the cytosol. 2'-Deoxycytidine diphosphate:oxidized-thioredoxin 2'-oxidoreductase (1.17.4.1), encoded by KAH2059779.1.
- CDP(3-) + H2O => CMP(2-) + H+ + phosphate in the cytosol. CDP phosphohydrolase (3.6.1.5), encoded by KAH2019861.1.
- ATP(4-) + CMP(2-) => ADP(3-) + CDP(3-) in the cytosol. ATP:CMP phosphotransferase (2.7.4.14|2.7.4.25), encoded by KAH2040439.1.
- CMP(2-) + H2O => cytidine + phosphate in the cytosol. cytidine-5'-monophosphate phosphohydrolase (3.1.3.5|3.1.3.91), encoded by KAH2032318.1.
- ATP(4-) + cytidine => ADP(3-) + CMP(2-) + H+ in the cytosol. ATP:cytidine 5'-phosphotransferase (2.7.1.48), encoded by KAH2043746.1.
- cytidine + GTP(4-) => CMP(2-) + GDP(3-) + H+ in the cytosol. GTP:cytidine 5'-phosphotransferase (2.7.1.48), encoded by KAH2043746.1.
- GDP(3-) + H+ + phosphonatoenolpyruvate => GTP(4-) + pyruvate in the cytosol. GTP:pyruvate 2-O-phosphotransferase (2.7.1.40), encoded by KAH2048537.1.
- GTP(4-) + uridine => GDP(3-) + H+ + UMP(2-) in the cytosol. GTP:uridine 5'-phosphotransferase (2.7.1.48), encoded by KAH2043746.1.
- H2O + UMP(2-) => aldehydo-D-ribose 5-phosphate(2-) + uracil in the cytosol. uracil phosphoribosyltransferas (3.2.2.-), no gene assigned.
- aldehydo-D-ribose 5-phosphate(2-) + D-xylulose 5-phosphate <=> D-glyceraldehyde 3-phosphate(2-) + sedoheptulose 7-phosphate(2-) in the cytosol. sedoheptulose-7-phosphate:D-glyceraldehyde-3-phosphate glycolaldehyde transferase (2.2.1.1), encoded by KAH2051444.1.
- D-glyceraldehyde 3-phosphate(2-) + H2O => D-glyceraldehyde + phosphate in the cytosol. glyceraldehyde 3-phosphate phosphatase (3.1.3.-), no gene assigned.
- D-glyceraldehyde + H+ + NADPH(4-) => glycerol + NADP(3-) in the cytosol. glycerol:NADP+ oxidoreductase (1.1.1.2|1.1.1.21|1.1.1.72|1.1.1.372), encoded by KAH2044973.1 or KAH2060170.1 or KAH2018373.1.
- ATP(4-) + D-glyceraldehyde => ADP(3-) + D-glyceraldehyde 3-phosphate(2-) + H+ in the cytosol. ATP:D-glyceraldehyde 3-phosphotransferase (2.7.1.28), encoded by KAH2042858.1.
- beta-D-fructofuranose 1,6-bisphosphate(4-) <=> glycerone phosphate + D-glyceraldehyde 3-phosphate(2-) in the cytosol. D-fructose-1.6-bisphosphate D-glyceraldehyde-3-phosphate-lyase (glycerone-phosphate-forming) (4.1.2.13), encoded by KAH2044952.1.